Shewanella_woodyi_ATCC_51908_SEED_model (yw595/SEED): Inorganic Sulfur Assimilation
Organism: Shewanella woodyi ATCC 51908
6 reactions and 8 genes.

1. ATP:sulfate adenylyltransferase, EC 2.7.7.4
   ATP + Sulfate + H+ <=> PPi + APS  (cytosol)
   Genes: peg.1745 and peg.1746

2. ATP:adenylylsulfate 3'-phosphotransferase, EC 2.7.1.25
   ATP + APS <=> ADP + 3-phosphoadenylylsulfate  (cytosol)
   Genes: peg.1748

3. adenosine 3',5'-bisphosphate,sulfite:oxidized-thioredoxin oxidoreductase, EC 1.8.4.8
   3-phosphoadenylylsulfate + trdrd => Adenosine 3-5-bisphosphate + Sulfite + trdox  (cytosol)
   Genes: peg.804

4. Adenosine 3',5'-bisphosphate 3'(2')-phosphohydrolase, EC 3.1.3.7
   H2O + Adenosine 3-5-bisphosphate => Phosphate + AMP + H+  (cytosol)
   Genes: peg.4834

5. hydrogen-sulfide:NADP+ oxidoreductase, EC 1.8.2.2
   3 NADPH + 4 H+ + Sulfite => 3 H2O + 3 NADP + H2S  (cytosol)
   Genes: peg.802 and peg.803

6. Ferredoxin:NADP+ oxidoreductase, EC 1.18.1.2
   NADP + H+ + Reducedferredoxin <=> NADPH + Oxidizedferredoxin  (cytosol)
   Genes: peg.1027